Andres (Talon-Jost/SynCom): guanosine nucleotides degradation I
Organism: an organism or community that the file does not name
27 reactions and 2 genes.

1. Adenosine 5'-monophosphate phosphohydrolase (rxn00132_c0), EC 3.1.3.5
   H2O + AMP => Phosphate + Adenosine  (cytosol)
   Genes: gnl_DSMZ_unitig_0_quiver_consensus_1357004_1357747

2. Adenosine ribohydrolase (rxn00927_c0), EC 3.2.2.1
   H2O + Adenosine => Adenine + D-Ribose  (cytosol)
   Genes: gnl_DSMZ_unitig_0_quiver_consensus_2249114_2250040

3. Xanthosine ribohydrolase (rxn01545_c0), EC 3.2.2.1
   H2O + Xanthosine <=> D-Ribose + XAN  (cytosol)
   Genes: gnl_DSMZ_unitig_0_quiver_consensus_2249114_2250040

4. N-D-ribosylpurine ribohydrolase (rxn01683_c0), EC 3.2.2.1
   H2O + Nebularine <=> D-Ribose + Purine  (cytosol)
   Genes: gnl_DSMZ_unitig_0_quiver_consensus_2249114_2250040

5. N-D-ribosylpurine ribohydrolase (rxn15319_c0), EC 3.2.2.1
   H2O + Nebularine <=> Purine + beta-D-Ribofuranose  (cytosol)
   Genes: gnl_DSMZ_unitig_0_quiver_consensus_2249114_2250040

6. Adenosine ribohydrolase (rxn15162_c0), EC 3.2.2.1
   H2O + Adenosine <=> Adenine + beta-D-Ribofuranose  (cytosol)
   Genes: gnl_DSMZ_unitig_0_quiver_consensus_2249114_2250040

7. Guanosine ribohydrolase (rxn15229_c0), EC 3.2.2.1
   H2O + Guanosine <=> Guanine + beta-D-Ribofuranose  (cytosol)
   Genes: gnl_DSMZ_unitig_0_quiver_consensus_2249114_2250040

8. Inosine ribohydrolase (rxn15248_c0), EC 3.2.2.1
   H2O + Inosine <=> HYXN + beta-D-Ribofuranose  (cytosol)
   Genes: gnl_DSMZ_unitig_0_quiver_consensus_2249114_2250040

9. Xanthosine ribohydrolase (rxn15307_c0), EC 3.2.2.1
   H2O + Xanthosine <=> XAN + beta-D-Ribofuranose  (cytosol)
   Genes: gnl_DSMZ_unitig_0_quiver_consensus_2249114_2250040

10. Cytidine-5'-monophosphate phosphohydrolase (rxn00363_c0), EC 3.1.3.5
   H2O + CMP => Phosphate + Cytidine  (cytosol)
   Genes: gnl_DSMZ_unitig_0_quiver_consensus_1357004_1357747

11. Uridine 5'-monophosphate phosphohydrolase (rxn00708_c0), EC 3.1.3.5
   H2O + UMP => Phosphate + Uridine  (cytosol)
   Genes: gnl_DSMZ_unitig_0_quiver_consensus_1357004_1357747

12. Inosine 5'-monophosphate phosphohydrolase (rxn00831_c0), EC 3.1.3.5
   H2O + IMP => Phosphate + Inosine  (cytosol)
   Genes: gnl_DSMZ_unitig_0_quiver_consensus_1357004_1357747

13. Inosine ribohydrolase (rxn01299_c0), EC 3.2.2.1
   H2O + Inosine => D-Ribose + HYXN  (cytosol)
   Genes: gnl_DSMZ_unitig_0_quiver_consensus_2249114_2250040

14. Guanosine 5'-monophosphate phosphohydrolase (rxn00913_c0), EC 3.1.3.5
   H2O + GMP => Phosphate + Guanosine  (cytosol)
   Genes: gnl_DSMZ_unitig_0_quiver_consensus_1357004_1357747

15. Guanosine ribohydrolase (rxn01226_c0), EC 3.2.2.1
   H2O + Guanosine => D-Ribose + Guanine  (cytosol)
   Genes: gnl_DSMZ_unitig_0_quiver_consensus_2249114_2250040

16. Thymidylate 5'-phosphohydrolase (rxn01145_c0), EC 3.1.3.5
   H2O + dTMP => Phosphate + Thymidine  (cytosol)
   Genes: gnl_DSMZ_unitig_0_quiver_consensus_1357004_1357747

17. 2'-Deoxycytidine 5'-monophosphate phosphohydrolase (rxn01218_c0), EC 3.1.3.5
   H2O + dCMP => Phosphate + Deoxycytidine  (cytosol)
   Genes: gnl_DSMZ_unitig_0_quiver_consensus_1357004_1357747

18. 2'-Deoxyguanosine 5'-monophosphate phosphohydrolase (rxn01445_c0), EC 3.1.3.5
   H2O + dGMP => Phosphate + Deoxyguanosine  (cytosol)
   Genes: gnl_DSMZ_unitig_0_quiver_consensus_1357004_1357747

19. 2'-Deoxyadenosine 5'-monophosphate phosphohydrolase (rxn01507_c0), EC 3.1.3.5
   H2O + dAMP => Phosphate + Deoxyadenosine  (cytosol)
   Genes: gnl_DSMZ_unitig_0_quiver_consensus_1357004_1357747

20. 2'-Deoxyuridine 5'-monophosphate phosphohydrolase (rxn01521_c0), EC 3.1.3.5
   H2O + dUMP => Phosphate + Deoxyuridine  (cytosol)
   Genes: gnl_DSMZ_unitig_0_quiver_consensus_1357004_1357747

21. Nicotinamide ribonucleotide phosphohydrolase (rxn01670_c0), EC 3.1.3.5
   H2O + Nicotinamide ribonucleotide => Phosphate + N-Ribosylnicotinamide  (cytosol)
   Genes: gnl_DSMZ_unitig_0_quiver_consensus_1357004_1357747

22. N-Ribosylnicotinamide ribohydrolase (rxn00942_c0), EC 3.2.2.1
   H2O + N-Ribosylnicotinamide => H+ + D-Ribose + Nicotinamide  (cytosol)
   Genes: gnl_DSMZ_unitig_0_quiver_consensus_2249114_2250040

23. N-ribosylnicotinamide ribohydrolase (rxn15165_c0), EC 3.2.2.1
   H2O + N-Ribosylnicotinamide => H+ + Nicotinamide + beta-D-Ribofuranose  (cytosol)
   Genes: gnl_DSMZ_unitig_0_quiver_consensus_2249114_2250040

24. Xanthosine 5'-phosphate phosphohydrolase (rxn01961_c0), EC 3.1.3.5
   H2O + XMP => Phosphate + Xanthosine  (cytosol)
   Genes: gnl_DSMZ_unitig_0_quiver_consensus_1357004_1357747

25. Nicotinate D-ribonucleotide phosphohydrolase (rxn02400_c0), EC 3.1.3.5
   H2O + Nicotinate ribonucleotide => Phosphate + Nicotinate D-ribonucleoside  (cytosol)
   Genes: gnl_DSMZ_unitig_0_quiver_consensus_1357004_1357747

26. 5'-ribonucleotide phosphohydrolase (rxn05050_c0), EC 3.1.3.5
   H2O + 5'-Ribonucleotide => Phosphate + H+ + Ribonucleoside  (cytosol)
   Genes: gnl_DSMZ_unitig_0_quiver_consensus_1357004_1357747

27. 5'-nucleotidase (dIMP) (rxn09010_c0), EC 3.1.3.5
   H2O + dIMP => Phosphate + Deoxyinosine  (cytosol)
   Genes: gnl_DSMZ_unitig_0_quiver_consensus_1357004_1357747